Pathway: Metabolic pathways - Cryptosporidium parvum (part 2 of 2)
KEGG pathway cpv01100
Organism: Cryptosporidium parvum (Eukaryotes > Protists > Alveolates > Apicomplexans)
Genes are placed on KEGG's reference pathway by orthology. The organism may not use every step.

Further reactions
* (Glc)3 (GlcNAc)2 (Man)9 (PP-Dol)1 + Protein asparagine <=> Dolichyl diphosphate + (Glc)3 (GlcNAc)2 (Man)9 (Asn)1. Protein asparagine + G00008 <=> Dolichyl diphosphate + G00009 (R05976, EC 2.4.99.18). Catalysed by dolichyl-diphosphooligosaccharide---protein glycosyltransferase: cgd6_2040; dolichyl-diphosphooligosaccharide---protein glycosyltransferase subunit 1 (ribophorin I): cgd6_5070; dolichyl-diphosphooligosaccharide---protein glycosyltransferase subunit 2 (ribophorin II): cgd7_5080; dolichyl-diphosphooligosaccharide---protein glycosyltransferase subunit DAD1/OST2: cgd5_2300; dolichyl-diphosphooligosaccharide---protein glycosyltransferase subunit DDOST/WBP1: cgd2_1650.
* Malonyl-[acyl-carrier protein] + Hexadecanoyl-[acp] <=> 3-Oxostearoyl-[acp]. Hexadecanoyl-[acp] + Malonyl-[acyl-carrier protein] <=> 3-Oxostearoyl-[acp] + Acyl-carrier protein + CO2 (R07762, EC 2.3.1.199). Catalysed by elongation of very long chain fatty acids protein 6: cgd8_4630.
* Palmitoyl-CoA + Retinol <=> CoA + Retinyl palmitate (R02367, EC 2.3.1.76). Catalysed by diacylglycerol O-acyltransferase 1: cgd2_1090.
* Links Retinol and Retinyl ester. Acyl-CoA + Retinol <=> CoA + Retinyl ester (R02366, EC 2.3.1.76). Catalysed by diacylglycerol O-acyltransferase 1: cgd2_1090.
* 11-cis-Retinol <=> 11-cis-Retinyl palmitate. Palmitoyl-CoA + 11-cis-Retinol <=> CoA + 11-cis-Retinyl palmitate (R08381, EC 2.3.1.76). Catalysed by diacylglycerol O-acyltransferase 1: cgd2_1090.
* CoA <=> Acyl-carrier protein. CoA + Apo-[acyl-carrier protein] <=> Adenosine 3',5'-bisphosphate + Acyl-carrier protein (R01625, EC 2.7.8.-). Catalysed by 4'-phosphopantetheinyl transferase: cgd8_4740.
* Malonyl-CoA <=> Very-long-chain 3-oxoacyl-CoA. Very-long-chain acyl-CoA + Malonyl-CoA <=> Very-long-chain 3-oxoacyl-CoA + CO2 + CoA (R10825, EC 2.3.1.199). Catalysed by elongation of very long chain fatty acids protein 6: cgd8_4630.
* Carnosine <=> beta-Alanyl-N(pi)-methyl-L-histidine. S-Adenosyl-L-methionine + Carnosine <=> S-Adenosyl-L-homocysteine + beta-Alanyl-N(pi)-methyl-L-histidine (R02144, EC 2.1.1.22). Catalysed by carnosine N-methyltransferase: cgd4_1420.
* Acetate <=> Acetyl adenylate. ATP + Acetate <=> Diphosphate + Acetyl adenylate (R00316, EC 6.2.1.1). Catalysed by acetyl-CoA synthetase: cgd1_3710.
* Acetyl adenylate <=> Acetyl-CoA. Acetyl adenylate + CoA <=> AMP + Acetyl-CoA (R00236, EC 6.2.1.1). Catalysed by acetyl-CoA synthetase: cgd1_3710.
* Acetyl phosphate <=> Acetate. Acetyl phosphate + H2O <=> Acetate + Orthophosphate (R00317, EC 3.6.1.7). Catalysed by acylphosphatase: cgd6_4900.
* L-Cysteine + [Enzyme]-cysteine <=> [Enzyme]-S-sulfanylcysteine. [Enzyme]-cysteine + L-Cysteine <=> [Enzyme]-S-sulfanylcysteine + L-Alanine (R07460, EC 2.8.1.7). Catalysed by cysteine desulfurase: NifS-like protein (cgd4_3040).
* Phosphoenolpyruvate <=> Pyruvate. Nucleoside triphosphate + Pyruvate <=> NDP + Phosphoenolpyruvate (R02320, EC 2.7.1.40). Catalysed by pyruvate kinase: cgd1_2040.
* (9Z,12Z,15Z)-Octadecatrienoic acid <=> Phosphatidylcholine. Phosphatidylcholine + H2O <=> 1-Acyl-sn-glycero-3-phosphocholine + (9Z,12Z,15Z)-Octadecatrienoic acid (R07859, EC 3.1.1.4). Catalysed by TAG lipase / steryl ester hydrolase / phospholipase A2 / LPA acyltransferase: cgd2_4050.
* D-Fructose 6-phosphate <=> D-Fructose 1,6-bisphosphate. Diphosphate + D-Fructose 6-phosphate <=> Orthophosphate + D-Fructose 1,6-bisphosphate (R00764, EC 2.7.1.90). Catalysed by diphosphate-dependent phosphofructokinase: cgd3_1400.
* GMP <=> GDP. GDP + H2O <=> GMP + Orthophosphate (R00328, EC 3.6.1.6). Catalysed by soluble calcium-activated nucleotidase 1: apyrase (cgd6_1570).
* GDP <=> GTP. GTP + Pyruvate <=> GDP + Phosphoenolpyruvate (R00430, EC 2.7.1.40). Catalysed by pyruvate kinase: cgd1_2040.
* 3',5'-Cyclic GMP <=> GMP. 3',5'-Cyclic GMP + H2O <=> GMP (R01234, EC 3.1.4.17). Catalysed by 3',5'-cyclic-nucleotide phosphodiesterase: cgd3_2320.
* Xanthosine 5'-phosphate <=> Xanthosine. Xanthosine 5'-phosphate + H2O <=> Xanthosine + Orthophosphate (R02719, EC 3.1.3.5). Catalysed by 5'-nucleotidase: cgd5_3460.
* dGTP <=> dGMP. dGTP + H2O <=> dGMP + Diphosphate (R01855, EC 3.6.1.-). Catalysed by XTP/dITP diphosphohydrolase: cgd4_4150.
* Deoxyguanosine <=> dGMP. dGMP + H2O <=> Deoxyguanosine + Orthophosphate (R01968, EC 3.1.3.5). Catalysed by 5'-nucleotidase: cgd5_3460.
* Dihydrofolate <=> Folate. Dihydrofolate + NAD+ <=> Folate + NADH + H+ (R02235, EC 1.5.1.3). Catalysed by dihydrofolate reductase / thymidylate synthase: cgd4_4460.
* Folate <=> Tetrahydrofolate. Tetrahydrofolate + 2 NAD+ <=> Folate + 2 NADH + 2 H+ (R00937, EC 1.5.1.3). Catalysed by dihydrofolate reductase / thymidylate synthase: cgd4_4460.
* Folate <=> Tetrahydrofolate. Tetrahydrofolate + 2 NADP+ <=> Folate + 2 NADPH + 2 H+ (R00940, EC 1.5.1.3). Catalysed by dihydrofolate reductase / thymidylate synthase: cgd4_4460.
* Dihydrofolate <=> Folate. Dihydrofolate + NADP+ <=> Folate + NADPH + H+ (R02236, EC 1.5.1.3). Catalysed by dihydrofolate reductase / thymidylate synthase: cgd4_4460.
* AMP <=> Adenosine. ATP + Adenosine <=> ADP + AMP (R00185, EC 2.7.1.20). Catalysed by adenosine kinase: cgd8_2370.
* P1,P4-Bis(5'-adenosyl)tetraphosphate <=> ATP. P1,P4-Bis(5'-adenosyl)tetraphosphate + H2O <=> ATP + AMP (R00184, EC 3.6.1.17). Catalysed by bis(5'-nucleosidyl)-tetraphosphatase: cgd3_1950.
* 3',5'-Cyclic AMP <=> AMP. 3',5'-Cyclic AMP + H2O <=> AMP (R00191, EC 3.1.4.17). Catalysed by 3',5'-cyclic-nucleotide phosphodiesterase: cgd3_2320.
* dATP <=> dADP. dATP + Pyruvate <=> dADP + Phosphoenolpyruvate (R01138, EC 2.7.1.40). Catalysed by pyruvate kinase: cgd1_2040.
* dADP <=> dAMP. ATP + dAMP <=> ADP + dADP (R01547, EC 2.7.4.3). Catalysed by adenylate kinase: cgd5_3360; adenylate kinase: cgd3_3270.
* dAMP <=> Deoxyadenosine. dAMP + H2O <=> Deoxyadenosine + Orthophosphate (R02088, EC 3.1.3.5). Catalysed by 5'-nucleotidase: cgd5_3460.
* Dimethylallyl diphosphate <=> tRNA containing 6-isopentenyladenosine. Dimethylallyl diphosphate + tRNA adenine <=> Diphosphate + tRNA containing 6-isopentenyladenosine (R01122, EC 2.5.1.75). Catalysed by tRNA dimethylallyltransferase: cgd6_2540.
* D-Fructose <=> D-Fructose 6-phosphate. ATP + D-Fructose <=> ADP + D-Fructose 6-phosphate (R00760, EC 2.7.1.1). Catalysed by hexokinase: cgd6_3800.
* D-Fructose 1-phosphate <=> Glycerone phosphate. D-Fructose 1-phosphate <=> Glycerone phosphate + D-Glyceraldehyde (R02568, EC 4.1.2.13). Catalysed by fructose-bisphosphate aldolase, class I: cgd1_3020.
* beta-D-Glucose <=> beta-D-Glucose 6-phosphate. ATP + beta-D-Glucose <=> ADP + beta-D-Glucose 6-phosphate (R01600, EC 2.7.1.1). Catalysed by hexokinase: cgd6_3800.
* CMP <=> Cytidine. CMP + H2O <=> Cytidine + Orthophosphate (R00511, EC 3.1.3.5). Catalysed by 5'-nucleotidase: cgd5_3460.
* CMP <=> Cytidine. ATP + Cytidine <=> ADP + CMP (R00513, EC 2.7.1.48). Catalysed by uridine kinase: cgd8_2810.
* CMP <=> Cytidine. UTP + Cytidine <=> UDP + CMP (R00516). Catalysed by uridine kinase: cgd8_2810.
* CMP <=> Cytidine. GTP + Cytidine <=> GDP + CMP (R00517, EC 2.7.1.48). Catalysed by uridine kinase: cgd8_2810.
* CMP <=> Cytidine. dATP + Cytidine <=> dADP + CMP (R01548). Catalysed by uridine kinase: cgd8_2810.
* CMP <=> Cytidine. dGTP + Cytidine <=> dGDP + CMP (R02091). Catalysed by uridine kinase: cgd8_2810.
* CMP <=> Cytidine. dCTP + Cytidine <=> dCDP + CMP (R02371). Catalysed by uridine kinase: cgd8_2810.
* CMP <=> Cytidine. dUTP + Cytidine <=> dUDP + CMP (R02372). Catalysed by uridine kinase: cgd8_2810.
* CDP <=> CMP. ATP + CMP <=> ADP + CDP (R00512, EC 2.7.4.14). Catalysed by UMP-CMP kinase: cgd1_3140.
* dUDP <=> dUMP. ATP + dUMP <=> ADP + dUDP (R02098, EC 2.7.4.9). Catalysed by dTMP kinase: cgd5_3630.
* dUMP <=> dCMP. dCMP + H2O <=> dUMP + Ammonia (R01663, EC 3.5.4.12). Catalysed by dCMP deaminase: cgd2_2780.
* L-Serine <=> 5,10-Methylenetetrahydromethanopterin. L-Serine + 5,6,7,8-Tetrahydromethanopterin <=> 5,10-Methylenetetrahydromethanopterin + Glycine + H2O (R09099, EC 2.1.2.1). Catalysed by glycine hydroxymethyltransferase: cgd8_2580, cgd8_2610.
* Hydroxyproline <=> L-1-Pyrroline-3-hydroxy-5-carboxylate. Hydroxyproline + NAD+ <=> L-1-Pyrroline-3-hydroxy-5-carboxylate + NADH + H+ (R03291, EC 1.5.1.2). Catalysed by pyrroline-5-carboxylate reductase: cgd6_3720.
* Hydroxyproline <=> L-1-Pyrroline-3-hydroxy-5-carboxylate. Hydroxyproline + NADP+ <=> L-1-Pyrroline-3-hydroxy-5-carboxylate + NADPH + H+ (R03293, EC 1.5.1.2). Catalysed by pyrroline-5-carboxylate reductase: cgd6_3720.
* alpha-D-Ribose 1-phosphate <=> D-Ribose 5-phosphate (R01057, EC 5.4.2.2). Catalysed by phosphoglucomutase: cgd2_3260, cgd2_3270.
* UMP <=> Uridine. UMP + H2O <=> Uridine + Orthophosphate (R00963, EC 3.1.3.5). Catalysed by 5'-nucleotidase: cgd5_3460.
* UMP <=> Uracil. UMP + Diphosphate <=> Uracil + 5-Phospho-alpha-D-ribose 1-diphosphate (R00966, EC 2.4.2.9). Catalysed by uracil phosphoribosyltransferase: cgd1_1900.
* UMP <=> Uridine. UTP + Uridine <=> UDP + UMP (R00967). Catalysed by uridine kinase: cgd8_2810.
* UMP <=> Uridine. GTP + Uridine <=> GDP + UMP (R00968, EC 2.7.1.48). Catalysed by uridine kinase: cgd8_2810.
* UMP <=> Uridine. ITP + Uridine <=> IDP + UMP (R00970). Catalysed by uridine kinase: cgd8_2810.
* UMP <=> Uridine. dGTP + Uridine <=> dGDP + UMP (R01880). Catalysed by uridine kinase: cgd8_2810.
* UMP <=> Uridine. dTTP + Uridine <=> dTDP + UMP (R02097). Catalysed by uridine kinase: cgd8_2810.
* UMP <=> Uridine. dCTP + Uridine <=> dCDP + UMP (R02327). Catalysed by uridine kinase: cgd8_2810.
* UMP <=> Uridine. dUTP + Uridine <=> dUDP + UMP (R02332). Catalysed by uridine kinase: cgd8_2810.
* Riboflavin <=> FMN. FMN + H2O <=> Riboflavin + Orthophosphate (R00548, EC 3.1.3.2). Catalysed by acid phosphatase: cgd4_920; tartrate-resistant acid phosphatase type 5: cgd2_640, cgd8_70.
* Thiamin diphosphate <=> Thiamin triphosphate. Thiamin diphosphate + ADP <=> Thiamin triphosphate + AMP (R11319, EC 2.7.4.3). Catalysed by adenylate kinase: cgd5_3360.
* 1-Phosphatidyl-D-myo-inositol <=> Inositol 1-phosphate. 1-Phosphatidyl-D-myo-inositol + H2O <=> Inositol 1-phosphate + 1,2-Diacyl-sn-glycerol (R03332, EC 3.1.4.11). Catalysed by phosphatidylinositol phospholipase C, delta: cgd4_2560.
* myo-Inositol + CDP-diacylglycerol <=> 1-Phosphatidyl-D-myo-inositol. CDP-diacylglycerol + myo-Inositol <=> CMP + 1-Phosphatidyl-D-myo-inositol (R01802, EC 2.7.8.11). Catalysed by CDP-diacylglycerol--inositol 3-phosphatidyltransferase: cgd8_560.
* 1-Phosphatidyl-D-myo-inositol <=> 1-Phosphatidyl-1D-myo-inositol 3-phosphate. ATP + 1-Phosphatidyl-D-myo-inositol <=> ADP + 1-Phosphatidyl-1D-myo-inositol 3-phosphate (R03362, EC 2.7.1.137). Catalysed by phosphatidylinositol 3-kinase: phosphatidylinositol 3-kinase (cgd6_1760).
* 1-Phosphatidyl-D-myo-inositol <=> 1-Phosphatidyl-1D-myo-inositol 4-phosphate. 1-Phosphatidyl-1D-myo-inositol 4-phosphate + H2O <=> 1-Phosphatidyl-D-myo-inositol + Orthophosphate (R11680, EC 3.1.3.-). Catalysed by phosphatidylinositol 4-phosphatase: cgd4_80.
* (GlcN)1 (Ino(acyl)-P)1 (Man)4 (EtN)1 (P)1 <=> (GlcN)1 (Ino(acyl)-P)1 (Man)4 (EtN)2 (P)2. Phosphatidylethanolamine + G00140 <=> 1,2-Diacyl-sn-glycerol + G00141 (R05923, EC 2.7.-.-). Catalysed by GPI ethanolamine phosphate transferase 3 subunit O: cgd8_2260.
* 2-Polyprenyl-6-methoxy-1,4-benzoquinone <=> 2-Polyprenyl-3-methyl-6-methoxy-1,4-benzoquinone. 2-Polyprenyl-6-methoxy-1,4-benzoquinone + S-Adenosyl-L-methionine <=> 2-Polyprenyl-3-methyl-6-methoxy-1,4-benzoquinone + S-Adenosyl-L-homocysteine (R08774). Catalysed by 2-methoxy-6-polyprenyl-1,4-benzoquinol methylase: cgd1_2860.
* Sucrose <=> D-Glucose + D-Fructose. Sucrose + H2O <=> D-Fructose + D-Glucose (R00801, EC 3.2.1.20). Catalysed by neutral alpha-glucosidase C: cgd8_1420.
* UDP-glucose <=> alpha,alpha'-Trehalose 6-phosphate. UDP-glucose + alpha-D-Glucose 6-phosphate <=> UDP + alpha,alpha'-Trehalose 6-phosphate (R02737, EC 2.4.1.15). Catalysed by trehalose 6-phosphate synthase/phosphatase: cgd8_4940.
* alpha,alpha'-Trehalose 6-phosphate <=> alpha,alpha-Trehalose. alpha,alpha'-Trehalose 6-phosphate + H2O <=> alpha,alpha-Trehalose + Orthophosphate (R02778, EC 3.1.3.12). Catalysed by trehalose 6-phosphate synthase/phosphatase: cgd8_4940.
* Nicotinate D-ribonucleotide <=> Nicotinate D-ribonucleoside. Nicotinate D-ribonucleotide + H2O <=> Nicotinate D-ribonucleoside + Orthophosphate (R03346, EC 3.1.3.5). Catalysed by 5'-nucleotidase: cgd5_3460.
* NAD+ <=> NADP+. ATP + NAD+ <=> ADP + NADP+ (R00104, EC 2.7.1.23). Catalysed by NAD+ kinase: cgd8_1970.
* NAD+ <=> NADP+. NADPH + NAD+ <=> NADP+ + NADH (R00112, EC 1.6.1.1). Catalysed by NAD(P) transhydrogenase: cgd8_2330.
* dGDP <=> dGTP. dGTP + Pyruvate <=> dGDP + Phosphoenolpyruvate (R01858, EC 2.7.1.40). Catalysed by pyruvate kinase: cgd1_2040.
* dGDP <=> dGMP. ATP + dGMP <=> ADP + dGDP (R02090, EC 2.7.4.8). Catalysed by guanylate kinase: cgd7_2190.
* dCDP <=> dCMP. ATP + dCMP <=> ADP + dCDP (R01665, EC 2.7.4.14). Catalysed by UMP-CMP kinase: cgd1_3140.
* Indole <=> L-Tryptophan. L-Serine + Indole <=> L-Tryptophan + H2O (R00674, EC 4.2.1.20). Catalysed by tryptophan synthase beta chain: cgd5_4560.
* Androstenedione <=> 5alpha-Androstane-3,17-dione. 5alpha-Androstane-3,17-dione + NADP+ <=> Androstenedione + NADPH + H+ (R10242, EC 1.3.1.22). Catalysed by 3-oxo-5-alpha-steroid 4-dehydrogenase 3 / polyprenol reductase: cgd5_1340.
* Estrone <=> Estradiol-17beta. Estradiol-17beta + NAD+ <=> Estrone + NADH + H+ (R02352, EC 1.1.1.62). Catalysed by 17beta-estradiol 17-dehydrogenase / very-long-chain 3-oxoacyl-CoA reductase: cgd3_2370.
* Estriol <=> 16alpha-Hydroxyestrone. Estriol + NAD+ <=> 16alpha-Hydroxyestrone + NADH + H+ (R04681, EC 1.1.1.62). Catalysed by 17beta-estradiol 17-dehydrogenase / very-long-chain 3-oxoacyl-CoA reductase: cgd3_2370.
* Estriol <=> 16alpha-Hydroxyestrone. Estriol + NADP+ <=> 16alpha-Hydroxyestrone + NADPH + H+ (R04682, EC 1.1.1.62). Catalysed by 17beta-estradiol 17-dehydrogenase / very-long-chain 3-oxoacyl-CoA reductase: cgd3_2370.
* Estrone <=> Estradiol-17beta. Estradiol-17beta + NADP+ <=> Estrone + NADPH + H+ (R02353, EC 1.1.1.62). Catalysed by 17beta-estradiol 17-dehydrogenase / very-long-chain 3-oxoacyl-CoA reductase: cgd3_2370.
* Thymidine <=> dTMP. ATP + Thymidine <=> ADP + dTMP (R01567, EC 2.7.1.21). Catalysed by thymidine kinase: cgd5_4440.
* Thymidine <=> dTMP. dTMP + H2O <=> Thymidine + Orthophosphate (R01569, EC 3.1.3.5). Catalysed by 5'-nucleotidase: cgd5_3460.
* Maltose <=> D-Glucose. Maltose + H2O <=> 2 D-Glucose (R00028, EC 3.2.1.20). Catalysed by neutral alpha-glucosidase C: cgd8_1420.
* Very-long-chain acyl-CoA <=> Very-long-chain trans-2,3-dehydroacyl-CoA. Very-long-chain acyl-CoA + NADP+ <=> Very-long-chain trans-2,3-dehydroacyl-CoA + NADPH + H+ (R10828, EC 1.3.1.93). Catalysed by very-long-chain enoyl-CoA reductase: cgd2_1200.
* N-Acylsphingosine <=> Sphingomyelin. Sphingomyelin + H2O <=> N-Acylsphingosine + Choline phosphate (R02541, EC 3.1.4.12). Catalysed by sphingomyelin phosphodiesterase 2: cgd6_2290.
* Molybdoenzyme molybdenum cofactor <=> Thio-molybdenum cofactor. Molybdoenzyme molybdenum cofactor + L-Cysteine + Reduced acceptor + H+ <=> Thio-molybdenum cofactor + L-Alanine + H2O + Acceptor (R11583, EC 2.8.1.9). Catalysed by molybdenum cofactor sulfurtransferase: cgd2_30.
* Propanoate <=> Propanoyl-CoA. ATP + Propanoate + CoA <=> AMP + Diphosphate + Propanoyl-CoA (R00925, EC 6.2.1.1). Catalysed by acetyl-CoA synthetase: cgd1_3710.
* 3,4-Dihydroxymandelaldehyde <=> 3,4-Dihydroxyphenylethyleneglycol. 3,4-Dihydroxyphenylethyleneglycol + NAD+ <=> 3,4-Dihydroxymandelaldehyde + NADH + H+ (R04880, EC 1.1.1.1). Catalysed by acetaldehyde dehydrogenase / alcohol dehydrogenase: cgd8_1720.
* alpha-D-Galactose 1-phosphate <=> UDP-alpha-D-galactose. UTP + alpha-D-Galactose 1-phosphate <=> Diphosphate + UDP-alpha-D-galactose (R00502, EC 2.7.7.64). Catalysed by UDP-sugar pyrophosphorylase: cgd7_1830.
* 1-Alkyl-2-acylglycerol <=> 1-Alkyl-2-acylglycerophosphoethanolamine. CDP-ethanolamine + 1-Alkyl-2-acylglycerol <=> CMP + 1-Alkyl-2-acylglycerophosphoethanolamine (R06364, EC 2.7.8.1). Catalysed by ethanolaminephosphotransferase: cgd4_2790, cgd4_390.
* sn-Glycerol 3-phosphate <=> Glycerone phosphate. sn-Glycerol 3-phosphate + NAD+ <=> Glycerone phosphate + NADH + H+ (R00842, EC 1.1.1.8). Catalysed by glycerol-3-phosphate dehydrogenase (NAD+): cgd2_210.
* 1-Organyl-2-lyso-sn-glycero-3-phosphocholine <=> 1-Radyl-2-acyl-sn-glycero-3-phosphocholine. 1-Radyl-2-acyl-sn-glycero-3-phosphocholine + H2O <=> 1-Organyl-2-lyso-sn-glycero-3-phosphocholine + Carboxylate (R07387, EC 3.1.1.4). Catalysed by TAG lipase / steryl ester hydrolase / phospholipase A2 / LPA acyltransferase: cgd2_4050.
* 1,2-Diacyl-sn-glycerol <=> Phosphatidate. ATP + 1,2-Diacyl-sn-glycerol <=> ADP + Phosphatidate (R02240, EC 2.7.1.107). Catalysed by diacylglycerol kinase (ATP): cgd3_2630, cgd4_4340.
* Cardiolipin <=> Phosphatidylglycerol. 2 Phosphatidylglycerol <=> Cardiolipin + Glycerol (R07390, EC 2.7.8.-). Catalysed by cardiolipin synthase A/B: cgd3_2940.
* D-Glucose 6-phosphate <=> D-Glucose. ATP + D-Glucose <=> ADP + D-Glucose 6-phosphate (R00299, EC 2.7.1.1). Catalysed by hexokinase: cgd6_3800.
* D-Glucose 6-phosphate <=> D-Fructose 6-phosphate (R00771, EC 5.3.1.9). Catalysed by glucose-6-phosphate isomerase: cgd2_3200.
* Cys-Gly <=> Glycine + L-Cysteine. Cys-Gly + H2O <=> L-Cysteine + Glycine (R00899, EC 3.4.11.1, 3.4.11.2). Catalysed by leucyl aminopeptidase: leucine aminopeptidase (cgd5_2600); aminopeptidase N: cgd8_3430.
* Glutathione <=> R-S-Glutathione. RX + Glutathione <=> Halide + R-S-Glutathione (R03522, EC 2.5.1.18). Catalysed by glutathione S-transferase: cgd2_3730, cgd7_4780.
* R-S-Cysteinylglycine <=> S-Substituted L-cysteine. R-S-Cysteinylglycine + H2O <=> S-Substituted L-cysteine + Glycine (R04951, EC 3.4.11.1, 3.4.11.2). Catalysed by leucyl aminopeptidase: leucine aminopeptidase; aminopeptidase N: cgd8_3430.
* Glutathione disulfide <=> Glutathione. Hydrogen peroxide + 2 Glutathione <=> Glutathione disulfide + 2 H2O (R00274, EC 1.11.1.9). Catalysed by glutathione peroxidase: cgd3_460.
* L-Asparagine <=> L-Aspartate. ATP + L-Aspartate + Ammonia <=> AMP + Diphosphate + L-Asparagine (R00483, EC 6.3.1.1). Catalysed by aspartate--ammonia ligase: cgd5_4540.
* IDP <=> IMP. IDP + H2O <=> IMP + Orthophosphate (R00961, EC 3.6.1.6). Catalysed by soluble calcium-activated nucleotidase 1: apyrase.
* ITP <=> IMP. ITP + H2O <=> IMP + Diphosphate (R00720, EC 3.6.1.66). Catalysed by XTP/dITP diphosphohydrolase: cgd4_4150.
* ITP <=> IDP. ATP + IDP <=> ADP + ITP (R00722, EC 2.7.4.6). Catalysed by nucleoside-diphosphate kinase: cgd4_1940, cgd5_1470.
* Ethanol <=> Acetaldehyde. Ethanol + NAD+ <=> Acetaldehyde + NADH + H+ (R00754, EC 1.1.1.1). Catalysed by acetaldehyde dehydrogenase / alcohol dehydrogenase: cgd8_1720.
* P1,P4-Bis(5'-uridyl) tetraphosphate <=> UTP. P1,P4-Bis(5'-uridyl) tetraphosphate + H2O <=> UTP + UMP (R00969, EC 3.6.1.17). Catalysed by bis(5'-nucleosidyl)-tetraphosphatase: cgd3_1950.
* Dolichyl phosphate D-mannose <=> GDP-mannose + Dolichyl phosphate. GDP-mannose + Dolichyl phosphate <=> GDP + Dolichyl phosphate D-mannose (R01009, EC 2.4.1.83). Catalysed by dolichol-phosphate mannosyltransferase: cgd5_2040.
* Butanal <=> Butanoyl-CoA. Butanal + CoA + NAD+ <=> Butanoyl-CoA + NADH + H+ (R01172, EC 1.2.1.10). Catalysed by acetaldehyde dehydrogenase / alcohol dehydrogenase: cgd8_1720.
* P1,P4-Bis(5'-guanosyl) tetraphosphate <=> GTP. P1,P4-Bis(5'-guanosyl) tetraphosphate + H2O <=> GTP + GMP (R01232, EC 3.6.1.17). Catalysed by bis(5'-nucleosidyl)-tetraphosphatase: cgd3_1950.
* alpha-D-Xylose 1-phosphate <=> UDP-D-xylose. UTP + alpha-D-Xylose 1-phosphate <=> Diphosphate + UDP-D-xylose (R01471, EC 2.7.7.64). Catalysed by UDP-sugar pyrophosphorylase: cgd7_1830.
* Deoxycytidine <=> dCMP. dCMP + H2O <=> Deoxycytidine + Orthophosphate (R01664, EC 3.1.3.5). Catalysed by 5'-nucleotidase: cgd5_3460.
* D-Glucosamine <=> D-Glucosamine 6-phosphate. ATP + D-Glucosamine <=> ADP + D-Glucosamine 6-phosphate (R01961, EC 2.7.1.1). Catalysed by hexokinase: cgd6_3800.
* 5alpha-Pregnane-3,20-dione <=> Progesterone. 5alpha-Pregnane-3,20-dione + NADP+ <=> Progesterone + NADPH + H+ (R02208, EC 1.3.1.22). Catalysed by 3-oxo-5-alpha-steroid 4-dehydrogenase 3 / polyprenol reductase: cgd5_1340.
* Arachidonate <=> Phosphatidylcholine. Phosphatidylcholine + H2O <=> 1-Acyl-sn-glycero-3-phosphocholine + Arachidonate (R01317, EC 3.1.1.4). Catalysed by TAG lipase / steryl ester hydrolase / phospholipase A2 / LPA acyltransferase: cgd2_4050.
* Nicotinamide-beta-riboside <=> Nicotinamide D-ribonucleotide. Nicotinamide D-ribonucleotide + H2O <=> Nicotinamide-beta-riboside + Orthophosphate (R02323, EC 3.1.3.5). Catalysed by 5'-nucleotidase: cgd5_3460.
* Deoxyuridine <=> dUMP. ATP + Deoxyuridine <=> ADP + dUMP (R02099, EC 2.7.1.21). Catalysed by thymidine kinase: cgd5_4440.
* Deoxyuridine <=> dUMP. dUMP + H2O <=> Deoxyuridine + Orthophosphate (R02102, EC 3.1.3.5). Catalysed by 5'-nucleotidase: cgd5_3460.
* N-Trimethyl-2-aminoethylphosphonate <=> CMP-N-trimethyl-2-aminoethylphosphonate. CTP + N-Trimethyl-2-aminoethylphosphonate <=> Diphosphate + CMP-N-trimethyl-2-aminoethylphosphonate (R02590, EC 2.7.7.15). Catalysed by choline-phosphate cytidylyltransferase: cgd8_1150.
* beta-D-Fructose 6-phosphate <=> alpha-D-Glucose 6-phosphate. alpha-D-Glucose 6-phosphate <=> beta-D-Fructose 6-phosphate (R02740, EC 5.3.1.9). Catalysed by glucose-6-phosphate isomerase: cgd2_3200.
* P1,P4-Bis(5'-xanthosyl) tetraphosphate <=> XTP. P1,P4-Bis(5'-xanthosyl) tetraphosphate + H2O <=> XTP + Xanthosine 5'-phosphate (R02805, EC 3.6.1.17). Catalysed by bis(5'-nucleosidyl)-tetraphosphatase: cgd3_1950.
* XTP <=> Xanthosine 5'-phosphate. XTP + H2O <=> Xanthosine 5'-phosphate + Diphosphate (R02720, EC 3.6.1.66). Catalysed by XTP/dITP diphosphohydrolase: cgd4_4150.
* Pantetheine <=> Pantetheine 4'-phosphate. ATP + Pantetheine <=> ADP + Pantetheine 4'-phosphate (R02971, EC 2.7.1.33). Catalysed by type II pantothenate kinase: cgd7_4950, cgd8_270.
* Linoleate <=> Phosphatidylcholine. Phosphatidylcholine + H2O <=> 1-Acyl-sn-glycero-3-phosphocholine + Linoleate (R07064, EC 3.1.1.4). Catalysed by TAG lipase / steryl ester hydrolase / phospholipase A2 / LPA acyltransferase: cgd2_4050.
* Glutaminyl-tRNA <=> L-Glutamine. ATP + L-Glutamine + tRNA(Gln) <=> AMP + Diphosphate + Glutaminyl-tRNA (R03652, EC 6.1.1.18). Catalysed by glutaminyl-tRNA synthetase: cgd1_2130.
* Tryparedoxin <=> Tryparedoxin disulfide. 2'-Deoxyribonucleoside diphosphate + Tryparedoxin disulfide + H2O <=> Ribonucleoside diphosphate + Tryparedoxin (R08363, EC 1.17.4.1). Catalysed by ribonucleoside-diphosphate reductase subunit M1: cgd6_1950; ribonucleoside-diphosphate reductase subunit M2: cgd6_690, cgd6_700.
* Protein lysine <=> Protein N6-methyl-L-lysine. Protein lysine + S-Adenosyl-L-methionine <=> Protein N6-methyl-L-lysine + S-Adenosyl-L-homocysteine (R03875, EC 2.1.1.361). Catalysed by [histone H4]-lysine20 N-methyltransferase SETD8: cgd4_370.
* (2S,3S)-3-Hydroxy-2-methylbutanoyl-CoA <=> 2-Methylacetoacetyl-CoA. (2S,3S)-3-Hydroxy-2-methylbutanoyl-CoA + NAD+ <=> 2-Methylacetoacetyl-CoA + NADH + H+ (R04203, EC 1.1.1.35). Catalysed by 3-hydroxyacyl-CoA dehydrogenase: cgd3_330.
* 2-Aminoethylphosphonate <=> CMP-2-aminoethylphosphonate. CTP + 2-Aminoethylphosphonate <=> Diphosphate + CMP-2-aminoethylphosphonate (R04247, EC 2.7.7.14). Catalysed by ethanolamine-phosphate cytidylyltransferase: cgd7_2950.
* CMP-2-aminoethylphosphonate <=> Diacylglyceryl-2-aminoethylphosphonate. CMP-2-aminoethylphosphonate + 1,2-Diacyl-sn-glycerol <=> CMP + Diacylglyceryl-2-aminoethylphosphonate (R04920, EC 2.7.8.1). Catalysed by ethanolaminephosphotransferase: cgd4_2790, cgd4_390.
* O-1-Alk-1-enyl-2-acyl-sn-glycero-3-phosphoethanolamine <=> 1-Alkenyl-2-acylglycerol. O-1-Alk-1-enyl-2-acyl-sn-glycero-3-phosphoethanolamine + CMP <=> 1-Alkenyl-2-acylglycerol + CDP-ethanolamine (R07384, EC 2.7.8.1). Catalysed by ethanolaminephosphotransferase: cgd4_2790, cgd4_390.
* L-Selenomethionine <=> Selenomethionyl-tRNA(Met). ATP + L-Selenomethionine + tRNA(Met) <=> AMP + Diphosphate + Selenomethionyl-tRNA(Met) (R04773, EC 6.1.1.10). Catalysed by methionyl-tRNA synthetase: cgd8_3460.
* trans-3-Chloroallyl aldehyde <=> trans-3-Chloro-2-propene-1-ol. trans-3-Chloro-2-propene-1-ol + NAD+ <=> trans-3-Chloroallyl aldehyde + NADH + H+ (R05233, EC 1.1.1.1). Catalysed by acetaldehyde dehydrogenase / alcohol dehydrogenase: cgd8_1720.
* cis-3-Chloroallyl aldehyde <=> cis-3-Chloro-2-propene-1-ol. cis-3-Chloro-2-propene-1-ol + NAD+ <=> cis-3-Chloroallyl aldehyde + NADH + H+ (R05234, EC 1.1.1.1). Catalysed by acetaldehyde dehydrogenase / alcohol dehydrogenase: cgd8_1720.
* 1-(1-Alkenyl)-sn-glycero-3-phosphoethanolamine <=> O-1-Alk-1-enyl-2-acyl-sn-glycero-3-phosphoethanolamine. O-1-Alk-1-enyl-2-acyl-sn-glycero-3-phosphoethanolamine + H2O <=> 1-(1-Alkenyl)-sn-glycero-3-phosphoethanolamine + Carboxylate (R07379, EC 3.1.1.4). Catalysed by TAG lipase / steryl ester hydrolase / phospholipase A2 / LPA acyltransferase: cgd2_4050.
* 1-(1-Alkenyl)-sn-glycero-3-phosphoethanolamine <=> 1-(1-Alkenyl)-sn-glycero-3-phosphate. 1-(1-Alkenyl)-sn-glycero-3-phosphoethanolamine + H2O <=> 1-(1-Alkenyl)-sn-glycero-3-phosphate + Ethanolamine (R07388, EC 3.1.4.39). Catalysed by lysophospholipase D: cgd5_490.
* Very-long-chain (3R)-3-hydroxyacyl-CoA <=> Very-long-chain 3-oxoacyl-CoA. Very-long-chain (3R)-3-hydroxyacyl-CoA + NADP+ <=> Very-long-chain 3-oxoacyl-CoA + NADPH + H+ (R10826, EC 1.1.1.330). Catalysed by 17beta-estradiol 17-dehydrogenase / very-long-chain 3-oxoacyl-CoA reductase: cgd3_2370.
* Very-long-chain (3R)-3-hydroxyacyl-CoA <=> Very-long-chain trans-2,3-dehydroacyl-CoA. Very-long-chain (3R)-3-hydroxyacyl-CoA <=> Very-long-chain trans-2,3-dehydroacyl-CoA + H2O (R10827, EC 4.2.1.134). Catalysed by very-long-chain (3R)-3-hydroxyacyl-CoA dehydratase: cgd3_2150.
* 1-Phosphatidyl-1D-myo-inositol 3,5-bisphosphate <=> 1-Phosphatidyl-1D-myo-inositol 5-phosphate. 1-Phosphatidyl-1D-myo-inositol 3,5-bisphosphate + H2O <=> 1-Phosphatidyl-1D-myo-inositol 5-phosphate + Orthophosphate (R10928, EC 3.1.3.95). Catalysed by myotubularin-related protein 1/2: cgd6_3570.
* Polyprenol <=> Dolichol. Dolichol + NADP+ <=> Polyprenol + NADPH + H+ (R12299, EC 1.3.1.94). Catalysed by 3-oxo-5-alpha-steroid 4-dehydrogenase 3 / polyprenol reductase: cgd5_1340.
* Dolichol <=> Dolichyl phosphate. CTP + Dolichol <=> CDP + Dolichyl phosphate (R01018, EC 2.7.1.108). Catalysed by dolichol kinase: cgd2_1560.
* Dolichal <=> ditrans,polycis-Polyprenal. Dolichal + NADP+ <=> ditrans,polycis-Polyprenal + NADPH + H+ (R13444, EC 1.3.1.94). Catalysed by 3-oxo-5-alpha-steroid 4-dehydrogenase 3 / polyprenol reductase: cgd5_1340.

Other genes on the map
* cgd2_1360: ATP synthase beta chain, mitochondrial precursor [K02133; EC 7.1.2.2]
* cgd2_3960: vacuolar ATP synthase subunit 54kD [K02144]
* cgd7_5000: vacuolar ATP synthase subunit A [K02145; EC 7.1.2.2]
* cgd5_3340: vacuolar ATP synthase subunit d [K02146]
* cgd8_1670: vacuolar ATP synthase subunit B [K02147]
* cgd4_540: vacuolar ATP synthase subunit C [K02148]
* cgd5_530: vacuolar H-ATpase subunit D [K02149]
* cgd8_360: vacuolar ATP synthase subunit E [K02150]
* cgd5_850: vacuolar ATP synthase subunit F [K02151]
* cgd2_250: hypothetical protein [K02152]
* cgd4_1470: vacuolar proton translocating ATpase with 7 transmembrane regions near C-terminus [K02154]
* cgd1_520: vacuolar ATP synthetase subunit [K02155]
* cgd1_540: vacuolar ATP synthase subunit, possible signal peptide [K02155]
* cgd6_470: hypothetical protein [K03372; EC 2.3.1.-]
* cgd8_4790: proteolipid subunit of the vacuolar ATpase [K03661]
* cgd7_1900: mitochondrial NADH dehydrogenase [K03885; EC 1.6.5.9]
* cgd1_220: glycosyl transferase [K05290]
* Gpi16p/PIG-T/SPBC1604.15 family (cgd6_3240): glycosyl phosphatidyl inositol 16 signal peptide and transmembrane domain or GPI anchor [K05292]
* cgd7_540: hypothetical protein [K05293]
* cgd4_690: pyruvate:ferredoxin oxidoreductase/NADPH-cytochrome P450 reductase PNO [K21682; EC 1.2.1.51]

Modules complete in this genome
* Guanine ribonucleotide biosynthesis, IMP => GDP,GTP (M00050)
* Pyrimidine ribonucleotide biosynthesis, UMP => UDP/UTP,CDP/CTP (M00052)
* Deoxyribonucleotide biosynthesis, ADP/GDP/CDP/UDP => dATP/dGTP/dCTP/dUTP (M00053)
* beta-Oxidation, acyl-CoA synthesis (M00086)
* Glycolysis, core module involving three-carbon compounds (M00002)
* Glycolysis (Embden-Meyerhof pathway), glucose => pyruvate (M00001)
* Fatty acid elongation in endoplasmic reticulum (M00415)
* Proline biosynthesis, glutamate => proline (M00015)
* UDP-Glc biosynthesis, Glc => UDP-Glc (M00549)
* N-glycosylation by oligosaccharyltransferase (M00072)
* Pyruvate oxidation, pyruvate => acetyl-CoA (M00307)
* Triacylglycerol biosynthesis (M00089)
* Phosphatidylethanolamine (PE) biosynthesis, ethanolamine => PE (M00092)
* Pyrimidine deoxyribonucleotide biosynthesis, UDP => dTTP (M00938)
* GDP-Man biosynthesis, Man => GDP-Man (M01015)
* GDP-Man biosynthesis, Fru-6P => GDP-Man (M01000)

Related pathways
* Glycolysis / Gluconeogenesis; Pentose phosphate pathway; Pentose and glucuronate interconversions; Fructose and mannose metabolism; Galactose metabolism; Ascorbate and aldarate metabolism; Fatty acid biosynthesis; Fatty acid elongation; Fatty acid degradation; Oxidative phosphorylation; Purine metabolism; Pyrimidine metabolism; Alanine, aspartate and glutamate metabolism; Glycine, serine and threonine metabolism; Cysteine and methionine metabolism; Lysine degradation; Arginine and proline metabolism; Carbapenem biosynthesis; Phenylalanine, tyrosine and tryptophan biosynthesis; Phosphonate and phosphinate metabolism; Selenocompound metabolism; Cyanoamino acid metabolism; Glutathione metabolism; Starch and sucrose metabolism; N-Glycan biosynthesis; Various types of N-glycan biosynthesis; Other types of O-glycan biosynthesis; Amino sugar and nucleotide sugar metabolism; Glycerolipid metabolism; Inositol phosphate metabolism; Glycosylphosphatidylinositol (GPI)-anchor biosynthesis; Glycerophospholipid metabolism; Ether lipid metabolism; Glycosphingolipid biosynthesis - ganglio series; Pyruvate metabolism; Glyoxylate and dicarboxylate metabolism; Propanoate metabolism; Butanoate metabolism; One carbon pool by folate; Thiamine metabolism; Riboflavin metabolism; Nicotinate and nicotinamide metabolism; Pantothenate and CoA biosynthesis; Folate biosynthesis; Porphyrin metabolism; Terpenoid backbone biosynthesis; Biosynthesis of unsaturated fatty acids
